Tryptophan metabolism in an organism or community that the file does not name
Subsystem of SRR9274579.asm1 (Gibbons-Lab/2021_microbiome_course_data), a genome-scale metabolic model of an organism or community that the file does not name. It holds 4 reactions and 6 genes.
The model file names no subsystems; reactions are grouped by the subsystem or pathway that their identifiers have in BiGG, VMH, KEGG or MetaCyc, so a group may be only a fragment of its pathway.

reaction | equation | compartment | EC | gene rule | PMID
LTDCL: L-Tryptophan decarboxy-lyase | H+ + L-Tryptophan => CO2 + Tryptamine cytosol | cytosol | 4.1.1.28 | - | -
TRYPTAOX: Tryptamine:oxygen oxidoreductase(deaminating)(flavin-containing) | H2O + O2 + Tryptamine cytosol => Hydrogen peroxide + Indole 3 acetaldehyde + Ammonium | cytosol | 1.4.3.21, 1.4.3.22, 1.4.3.4, 1.4.3.5, 1.4.3.6, 1.5.3.17 | k141_1164_1 | -
ALDD20x: Aldehyde dehydrogenase (indole-3-acetaldehyde, NAD) | H2O + Indole 3 acetaldehyde + NAD+ => 2 H+ + Indole 3 acetate + NADH | cytosol | 1.2.1.3 | k141_1117_18 | -
TRPTA: Tryptophan transaminase | 2-Oxoglutarate + L-Tryptophan <=> L-Glutamate + Indolepyruvate | cytosol | 2.6.1.27 | k141_1247_69 or k141_578_103 or k141_578_70 or k141_634_26 | -